Pathway: Base excision repair - Streptococcus constellatus subsp. pharyngis C818
KEGG pathway scos03410
Organism: Streptococcus constellatus subsp. pharyngis C818 (Prokaryotes > Bacteria > Bacilli > Streptococcus)
Derived from the reference map by orthology, which does not show that the pathway is active here.
Class: Genetic Information Processing > Replication and repair

Genes
  nth (SCR2_0512): putative endonuclease III [K10773; EC 3.2.2.-, 4.2.99.18]
  ung (SCR2_0792): uracil-DNA glycosylase [K03648; EC 3.2.2.27]
  mutY (SCR2_0724): A/G-specific adenine glycosylase [K03575; EC 3.2.2.31]
  SCR2_1842: putative DNA-3-methyladenine glycosylase [K03652; EC 3.2.2.21]
  mutM (SCR2_0781): formamidopyrimidine-DNA glycosylase [K10563; EC 3.2.2.23, 4.2.99.18]
  tag (SCR2_1803): putative DNA-3-methyladenine glycosylase I [K01246; EC 3.2.2.20]
  xth (SCR2_0513): putative exodeoxyribonuclease III [K01142; EC 3.1.11.2]
  polA (SCR2_1769): DNA polymerase I [K02335; EC 2.7.7.7]
  recJ (SCR2_0689): single-stranded-DNA-specific exonuclease RecJ [K07462; EC 3.1.-.-]
  ligA (SCR2_0807): NAD-dependent DNA ligase [K01972; EC 6.5.1.2]
